Exchange/demand reaction in Bacteroides uniformis dnLKV2
Subsystem of AGORA2 Bacteroides uniformis dnLKV2, a genome-scale metabolic model of Bacteroides uniformis dnLKV2, version 2.01. It holds 481 reactions and 113 genes.

- ATP + Water -> ADP + proton + hydrogenphosphate in the cytosol. Demand for ATP, Cytosolic, no gene assigned.
- -> DNA replication in the cytosol. DNA replication, encoded by (WP_016272466.1 or C801_RS03960) and C801_RS03655 and C801_RS05800 and C801_RS16910 and unknown gene and C801_RS08400 and (C801_RS11090 or WP_016273371.1) and C801_RS14120 and C801_RS14095 and unknown genes and (WP_016272291.1 or C801_RS02620) and unknown gene and (C801_RS14155 or WP_016273790.1) and C801_RS18545 and C801_RS00560 and unknown gene and (WP_035458073.1 or WP_016272395.1 or C801_RS03265) and unknown genes and C801_RS17345 and C801_RS15300 and (C801_RS08360 or C801_RS17840 or C801_RS06200 or C801_RS01905 or C801_RS10195 or WP_016273106.1 or C801_RS08900 or C801_RS00060).
- -> Protein biosynthesis in the cytosol. Protein biosynthesis, encoded by (WP_016273077.1 or C801_RS08715) and C801_RS00350 and C801_RS00285 and C801_RS14000 and C801_RS12455 and C801_RS00300 and C801_RS05385 and C801_RS09905 and C801_RS02960 and C801_RS00255 and C801_RS00340 and C801_RS08220 and unknown gene and C801_RS14240 and C801_RS16120 and C801_RS14235 and C801_RS08465 and C801_RS15160 and unknown gene and (WP_035458149.1 or C801_RS18075) and C801_RS00370 and C801_RS00420 and C801_RS00320 and unknown gene and C801_RS00345 and C801_RS19360 and C801_RS04370 and C801_RS00375 and C801_RS00310 and C801_RS11610 and C801_RS11605 and C801_RS03085 and C801_RS00245 and C801_RS11595 and unknown gene and C801_RS00290 and C801_RS19350 and C801_RS00315 and C801_RS19345 and C801_RS00380 and unknown gene and C801_RS05395 and unknown gene and C801_RS00395 and C801_RS00505 and C801_RS00430 and C801_RS09505 and C801_RS00260 and C801_RS00355 and C801_RS05390 and C801_RS07300 and C801_RS00425 and C801_RS00365 and C801_RS00360 and unknown gene and C801_RS02305 and C801_RS10965 and C801_RS00305 and C801_RS03660 and C801_RS00335 and C801_RS00265 and C801_RS08470 and unknown gene and C801_RS19340 and C801_RS02015 and C801_RS16690 and C801_RS03255 and C801_RS00385 and C801_RS08475 and C801_RS00325 and C801_RS19460 and C801_RS00330 and C801_RS00485 and C801_RS00400 and C801_RS00295 and C801_RS01180 and C801_RS13755.
- -> RNA transcription in the cytosol. RNA transcription, encoded by C801_RS14115 and (C801_RS02290 or WP_016272243.1) and (WP_035457612.1 or C801_RS01155) and unknown gene and C801_RS00250 and (C801_RS18785 or QWU49_RS16660) and C801_RS00415 and C801_RS00840 and C801_RS00410 and (C801_RS07870 or WP_008664002.1) and unknown genes.
Boundary reactions, cytosol, leaves the system: 4-Hydroxy-benzyl alcohol; 5-deoxyribose; S-Adenosyl-4-methylthio-2-oxobutanoate; Biotin; 5-Deoxyadenosine; teichuronic acid (GlcA + GalNac, 45 repeating unit); [ThiS protein].
Boundary reactions, cytosol, both ways: 4,5-dihydroxy-2,3-pentanedione; Produced biomass; Peptidoglycan polymer (n-1 subunits); Sulfur; Thiocarboxy-[ThiS protein].
Boundary reactions, extracellular space, both ways: 1,2-Diacyl-sn-glycerol (dioctadecanoyl, n-C18:0); 1-hydroxy S-ibuprofen; 1-hydroxy S-ibuprofen-glucuronide; 1-OH-midazolam-glucuronide; 1-OH-midazolam; 2-hydroxy-atorvastatin-acid / ortho-hydroxy-atorvastatin acid; 2-hydroxy-atorvastatin-acyl-glucuronide; 2-hydroxy-atorvastatin-lactone / ortho-hydroxy-atorvastatin lactone; 2-hydroxy-atorvastatin-lactone-glucuronide; 2-hydroxy-S-ibuprofen; 2-hydroxy S-ibuprofen-glucuronide; 2-Hydroxycarbamazepine; 2-Hydroxy Carbamazepine Glucuronide; 2-Hydroxymetronidazole; 2-Hydroxymetronidazole Glucuronide; 3-hydroxy S-ibuprofen; 3-hydroxy S-ibuprofen-glucuronide; 3-methoxy-acetaminophen; 3-Hydroxycarbamazepine; 3-Hydroxy Carbamazepine Glucuronide; 3-Hydroxydesloratadine; 3-Hydroxydesloratadine Glucuronide; 3-Hydroxy N-Desethylamiodarone (3-Hydroxy_MDEA) (M8); 3-Hydroxy N-Desethylamiodarone Glucuronide (3-Hydroxy_MDEA_Glc) (M15); 3-Hydroxymorphinan; 3-Hydroxymorphinan O-Glucuronide; 4-Aminobutanoate; 4-Dehydroxytempol; 4-Dehydroxytempol 1-O-Glucuronide; 4-OH-midazolam-glucuronide; 4-Hydroxydiclofenac; 4-Hydroxydiclofenac Glucuronide; 4-Hydroxybenzyl Ketoprofen; 4-Hydroxybenzyl Ketoprofen Glucuronide; 4-Hydroxy Levamisole (M1); 4-Hydroxy Levamisole Glucuronide; 4-Hydroxymethamphetamine; 4-Hydroxymethamphetamine Glucuronide; 4-Hydroxypropanolol; 4-Hydroxypropranolol Glucuronide; 4-Hydroxytriazolam; 4-Hydroxy Triazolam Glucuronide; 4-Hydroxyvoriconazole; 4-Hydroxyvoriconazole Glucuronide; 4-OH-midazolam; 5-Hydroxy-Sulfapyridine; 5-Hydroxy-Sulfapyridine-O-Glucuronide; 5-hydroxy-fluvastatin; 5-hydroxy-fluvastatin-glucuronide; 6-beta-OH-gliclazide; 6-beta-OH-gliclazide-glucuronide; 6-hydroxy-fluvastatin; 6-hydroxy-fluvastatin-glucuronide; 7-Aminoclonazepam; 7-beta-OH-gliclazide; 7-beta-OH-gliclazide-glucuronide; 7-hydroxy-Efavirenz; 7-hydroxy-Efavirenz Glucuronide; 8,14-Dihydroxyefavirenz; 8,14-Dihydroxyefavirenz Glucuronide; 8-hydroxy-Efavirenz; 8-hydroxy-Efavirenz Glucuronide; chenodeoxycholate; N-Hydroxylated Phenacetin; N-Hydroxylated Phenacetin Glucuronide; R-6-Hydroxywarfarin; R-6-Hydroxywarfarin Glucuronate; R-7-Hydroxywarfarin; R-7-Hydroxy Warfarin Glucuronate; R-8-Hydroxywarfarin; R-8-Hydroxywarfarin Glucuronate; S-4-Hydroxywarfarin; S-4-Hydroxywarfarin Glucuronate; S-6-Hydroxywarfarin; S-6-Hydroxywarfarin Glucuronate; Tyr-194 of apo-glycogenin protein (primer for glycogen synthesis); Acetate; Acetyl 4-Aminobenzoylglycine; Acetyl 4-Aminobenzoylglycine Glucuronide; N-acetyl-D-galactosamine; N-acetyl-D-glucosamine; acetaminophen/ paracetamol; Acetaminophen Glucuronide; Acetaminophen glucuronide; Adenosine; Adenosylcobalamin; 4-Hydroxyalprazolam; 4-Hydroxyalprazolam Glucuronide; Alpha-Hydroxyalprazolam; Alpha-Hydroxyalprazolam Glucuronide; Desmethylalfentanil (AM14); Desmethylalfentanil Glucuronide (AM14 Glucuronide); AM1c (cyclosporine); AM1c-glucuronide (cyclosporine); N-(4-Hydroxyphenyl)Propanamide (AM5); N-(4-Hydroxyphenyl)Propanamide Glucuronide (AM5 Glucuronide); Desmethylnoralfentanil (AM6); Desmethylnoralfentanil Glucuronide (AM6 Glucuronide); Amiodarone; Carboxylamiodarone (M12); Carboxylamiodarone Glucuronide (M19); Amiodarone Glucuronide (M16); 4-Aminobenzoylglycine; 4-Aminobenzoylglycine Glucuronide; Oxidation Product Of M3 M6; Amantadine M6 Glucuronide; Amylopectin, 900 repeat units; 7-Amino Nitrozepam; L-arabinose; Larch arabinogalactan; Arabinotriose; atorvastatin-acid; atorvastatin-acyl-glucuronide / G2; atorvastatin-ether-glucuronide -G1; atorvastatin-lactone; atorvastatin-lactone-ether-glucuronide / G3; (Bis-(P-Hydroxyphenyl)-Pyridyl-2-Methane; Bis-(P-Hydroxy-Phenyl)-Pyridyl-2-Methane Glucuronide; BILR 355; BILR M10; BILR M12; BILR M14; BILR M15; BILR M16; BILR M7; Brivudine; Bosentan; Bosentan Glucuronide; (E)-5-(2-Bromovinyl)Uracil; benzoate; Benzoic Acid Glucuronide; calcium(2+); S-carboxy ibuprofen; S-carboxy ibuprofen glucuronide; Cob(I)alamin; Cob(II)alamin; Carbamazepine; Carbamazepine Glucuronide; Cadmium; CD6168; CD6168 Glucuronide; cellobiose; Chloramphenicol; Chloramphenicol 3-Glucuronide; Cholate; Chloride; Celecoxib; Carboxycelecoxib; Carboxycelecoxib Glucuronide; Celecoxib Glucuronide.
Boundary reactions, extracellular space, both ways: Clopidogrel Carboxylic Acid; Clopidogrel Acyl-Beta-D-Glucuronide; Carbon dioxide; Co2+; chromate; cerivastatin-M1; cerivastatin-M23; Cu2+; cerivastatin-M1-glucuronide; cerivastatin-M23-glucuronide; Cytidine; Clonazepam; Deaminated Amiodarone (M5); Deaminated Amiodarone Glucuronide (M14); 2-deoxyadenosine; Diclofenac; Diclofenac Acyl Glucuronide; deoxycholic acid; Deoxycytidine; Di-N-Desethylamiodarone (DDEA); Di-N-Desethylamiodarone Glucuronide Conjugate (DDEA_Glc); Desmethylastemizole; Desmethylastemozole Glucuronide; Dextran 40, 1,6-alpha-D-Glucan; Gemcitabine; 2,2-Difluorodeoxyuridine; glycochenodeoxycholate; Deoxyguanosine; 1,4-Dihydroxy-2-naphthoate; Digoxin; Digoxin 16-Glucuronide; Deoxyinosine; Deleobuvir; Deleobuvir Glucuronide; 5-O-Desmethyl Donepezil; 6-O-Desmethyldonepezil; Donepezil Metabolite M11; Donepezil Metabolite M12; Donepezil Metabolite M13; Donepezil Metabolite M14; Donepezil Metabolite M9; Etravarine Dihydroxylated (M4, M5, M6); Etravarine Dihydroxylated Glucuronide; Dihydroxyvoriconazole; Dihydroxyvoriconazole Glucuronide; Deoxyuridine; Dextrorphan; Dextrorphan O-Glucuronide; Efavirenz; Efavirenz Glucuronide; Eltrombopag; Eltrombopag Glucuronide (M2); Eltrombopag M3 (Glucuronide Conjugate); Eltrombopag M4 (Glucuronide Conjugate); Estradiol c; 17beta-estradiol 3-glucosiduronic acid; Estriol c; 16-Glucuronide-estriol; Estrone cytosol; estrone 3-glucosiduronic acid; Ezetimibe; Ezetimibe Glucuronide; Fe2+; Fe3+; Formate; D-Fructose; L-fucose; Fumarate; fluvastatin; fluvstatin-glucuronide; des-isopropyl-dihydro-fluvastatin-tetranor; des-isopropyl-dihydro-fluvastatin-tetranor-glucuronide; D-Galactose; Carob galactomannan; galactitol; D-Galacturonate; D-Glucosamine; glycolaldehyde; glycocholate; glucuronide-conjugate of 3-methoxy-acetaminophen; D-glucose; Konjac glucomannan; D-glucuronate; Galantamine; Galantamine Glucuronide; Glycine; glycogen, structure 2 (glycogenin-1,6-{7[1,4-Glc], 4[1,4-Glc]}); glycogen, structure 4 (glycogenin-1,6-{2[1,4-Glc], [1,4-Glc]}); glycogen, structure 5 (glycogenin-2[1,4-Glc]); Gemfibrozil; Gemfibrozil 1-O-Beta-Glucuronide; Gemfibrozil M1 (4-Ring Hydroxylated Metabolite); Gemfibrozil M2 (Benzyl Alcohol Metabolite); Gemfibrozil M3 (Benzoic Acid Metabolite); M3 Glucuronide; M2 Glucuronide; M1 Glucuronide; Guanosine; glucuronide-thiomethyl-acetaminophen conjugate; Oxidized glutathione; proton; Hydrogen; Water; Hg2+; Hesperetin; Hesperetin 3,7-Diglucuronide; Hesperetin 3-O-Glucuronide (Aglycone Of Hesperidin); Hesperetin 3-O-Sulfate; Hesperetin 3-O-Glucuronide 7-Sulfate; Hesperetin 7-O-Glucuronide (Aglycone Of Hesperidin); Hesperetin 7-O-Sulfate; Hesperetin 7-O-Glucuronide 3-Sulfate; ibuprofen-S; ibuprofen acyl glucuronide; Indomethacin; Indomethacin Glucuronide; Indole; Inosine; Chicory inulin; Indinavir; Indanyl Glucuronide M1; Isobutyrate, 2-Methylpropanoate; Isocaproate; Isosorbide 5-Mononitrate; Isosorbide 5-Mononitrate 2-Beta-D-Glucuronide; Isovalerate, 3-Methylbutanoate; potassium; Kestose (2 fru, 1 glc inulin-type fructo-oligosaccharide); Kestopentaose (4 fru, 1 glc inulin-type fructo-oligosaccharide); Kestotetraose (3 fru, 1 glc inulin-type fructo-oligosaccharide); Ketoprofen (2-(3-Benzoylphenyl)Propionic Acid); Ketoprofen Glucuronide; D-lactate; Lactulose; Lactose; L-leucine; Lichenin from Icelandic moss; Laminaribiose; laminarin (n=30 repeat units, beta -1,3 glc); Losartan-E3174/ losartan-M6; Losartan; Losartan-N1-glucuronide; Losartan-M4 (glucuronide derivative); Losartan-N2-glucuronide / Losartan-M7; L-lysine; Maltose; maltotriose; D-Mannose; mannotriose (beta-1,4); Midazolam.
Boundary reactions, extracellular space, both ways: Midazolam Glucuronide; Midazolam-Glucuronide; Melibiose; methanol; D-Methionine; L-methionine; L-methionine-R-sulfoxide; L-Methionine Sulfoxide; magnesium; Misonidazole; Misonidazole Glucuronide; Mn2+; Menaquinone 8; Morphine; Morphine 3-Glucuronide; Morphine 6-Glucuronide; Metronidazole; Metronidazole Beta-D-Glucuronide; Sodium; Nitrosochloramphenicol; Ammonium; Nitrite; Nisoldipine (M5); Nisoldipine (M5) Glucuronide; Norverapamil; Norverapamil Glucuronide; Nitrazepam, Benzalin, Neozepam; O2; O-Desmethylepigalantamine; O-Desmethylepigalantamine Glucuronide; O-Desmethylgalantamine; O-Desmethylgalantamine Glucuronide; Etravarine Monohydroxylated (M1, M2, M3); Etravarine Monohydroxylated Glucuronide (M7); P-Hydroxyphenobarbital; Phenobarbital O-Glucuronide; phenylacetate; Lead; p-Cresol; Pectic galactan (potato), gal: arab-L: rmn: galur = 78: 9: 4: 9 (www.megazyme.com). Assumed to consist of 100 sugars per macromo... <Preview truncated at 128 characters>; L-phenylalanine; Protoheme; p-hydroxyphenylpropionic acid; 3-(3-Hydroxyphenyl)Propionate Glucuronide; Phenacetin Glucuronide; hydrogenphosphate; Pimelate; Propionate; Diphosphate; Probenecid; Probenecid Acyl Beta-D-Glucuronide; Prontosil; Prontosil Glucuronide; Propranolol; Propranolol Glucuronide; Paroxetine Mi; Paroxetine Mii; Paroxetine Mii Glucuronide; Paroxetine Mi Glucuronide; D-Psicose; Putrescine; pitavastatin; pitavastatin-glucuronide; pullulan (n=1200 repeat units, alpha-1,4 and alph-1,6 bounds); pravastatin; pravastatin glucuronide; R406; Lactam N-Glucuronide Of R406; R529; Glucuronide R529; R788 (Fostamatinib); Raffinose; Regorafenib; regorafenib-N-ß-glucuronide; Repaglinide; Repaglinide Acyl-Beta-D-Glucuronide; D-ribose; L-Rhamnose; SKF 104557 (N-Despropyl Ropinirole); SKF 104557 Carbamyl Glucuronide; SKF 96990; SKF 96990 Glucuronide; Hydroxy Ropinirole; SKF 89124 Glucuronide; rosuvastatin; rosuvastatin-glucuronide; Sb-611855 (Intermediate Of M3); Sb_Y (Intermediate Of M4); SCH 488128; SCH 57871; SCH 57871 Glucuronide; L-serine; Nw 1689 (N-Dealkylated Safinamide); Nw 1689 Acyl Glucuronide; Sulfathiazole; Sulfathiazole Glucuronide; Siroheme; simvastatin-acyl-glucuronide; 2-Sulfamoylacetylphenol; 2-Sulfamoylacetylphenol Glucuronide; simvastatin dihydroxy acid form; SN-38; SN38 glucuronide; sulfate; Spermidine; Sulfinpyrazone; Sulfinpyrazone Glucuronide; Sulfinpyrazone Sulfone; Sulfinpyrazone Sulfone Glucuronide; Sorivudine; Sitagliptin; Sitagliptin M3 (Ether Glucuronide Conjugate Of A Hydroxylated Derivative); Sitagliptin M4 (N-Carbomyl Glucuronide Conjugate); Stachyose; Succinate; Sucrose; N-(2-Methyl-3-Chlorophenyl)-Anthranilic Acid; Taurine; taurocholate; taurochenodeoxycholate; Taurodeoxycholic acid; Troglitazone; Troglitazone Glucuronide; thiomethyl-sulphoxide-conjugate-acetaminophen; Thymidine; Tolfenamic Acid; Tolfenamic Acid 1A; Tolfenamic Acid 1B; Tolfenamic Acid 1X; Tolfenamic Acid 2; Tolfenamic Acid 2A; Tolfenamic Acid 3; Tolfenamic Acid 4; N-(2-Hydroxymethyl-3-Chlorophenyl)-Anthranilic Acid; N-(2-Hydroxymethyl-3-Chloro-4-Hydroxyphenyl)-Anthranilic Acid; N-(2-Formyl-3-Chlorophenyl) Anthranilic Acid; N-(2-Methyl-3- Chloro-4-Hydroxyphenyl)-Anthranilic Acid; Tolfenamic Acid M4A; N-(2-Methyl-3-Chloro-5-Hydroxyphenyl)-Anthranilic Acid; Tolfenamic Acid M5A; Tolfenamic Acid M5B; N-(2-Carboxy-3-Chlorophenyl)-Anthranilic Acid; N-(2-Methyl-3-Chloro-4-Metoxyphenyl)-Anthranilic Acid; Telmisartan; Telmisartan Glucuronide; thiomethyl-conjugate-acetaminophen; Tolcapone; Tolcapone N-Acetyl Amino Metabolite; Tolcapone N-Acetyl Amino Glucuronide; Tolcapone Amine Derivative.
Boundary reactions, extracellular space, both ways: Tolcapone Amine Glucuronide; Tolcapone 3-Beta-D-Glucuronide; Tempol 1-O-Glucuronide And 4-O-Glucoside; Tempol 4-O-Glucoside; Tempol 4-O-Glucuronide; Tempol Hydroxylamine; L-tryptophan; thiomethyl-sulphoxide-acetaminophen-glucuronide; thiosulfate(2-); Uridine; L-valine; aldehydo-D-xylose; Oat spelt xylan; Xyloglucan; Zinc.

Genes: WP_016272466.1, C801_RS03960, C801_RS03655, C801_RS05800, C801_RS16910, C801_RS08400, C801_RS11090, WP_016273371.1, C801_RS14120, C801_RS14095, WP_016272291.1, C801_RS02620, C801_RS14155, WP_016273790.1, C801_RS18545, C801_RS00560, WP_035458073.1, WP_016272395.1, C801_RS03265, C801_RS17345, C801_RS15300, C801_RS08360, C801_RS17840, C801_RS06200, C801_RS01905, C801_RS10195, WP_016273106.1, C801_RS08900, C801_RS00060, WP_016273077.1, C801_RS08715, C801_RS00350, C801_RS00285, C801_RS14000, C801_RS12455, C801_RS00300, C801_RS05385, C801_RS09905, C801_RS02960, C801_RS00255, C801_RS00340, C801_RS08220, C801_RS14240, C801_RS16120, C801_RS14235, C801_RS08465, C801_RS15160, WP_035458149.1, C801_RS18075, C801_RS00370, C801_RS00420, C801_RS00320, C801_RS00345, C801_RS19360, C801_RS04370, C801_RS00375, C801_RS00310, C801_RS11610, C801_RS11605, C801_RS03085, C801_RS00245, C801_RS11595, C801_RS00290, C801_RS19350, C801_RS00315, C801_RS19345, C801_RS00380, C801_RS05395, C801_RS00395, C801_RS00505, C801_RS00430, C801_RS09505, C801_RS00260, C801_RS00355, C801_RS05390, C801_RS07300, C801_RS00425, C801_RS00365, C801_RS00360, C801_RS02305, C801_RS10965, C801_RS00305, C801_RS03660, C801_RS00335, C801_RS00265, C801_RS08470, C801_RS19340, C801_RS02015, C801_RS16690, C801_RS03255, C801_RS00385, C801_RS08475, C801_RS00325, C801_RS19460, C801_RS00330, C801_RS00485, C801_RS00400, C801_RS00295, C801_RS01180, C801_RS13755, C801_RS14115, C801_RS02290, WP_016272243.1, WP_035457612.1, C801_RS01155, C801_RS00250, C801_RS18785, QWU49_RS16660, C801_RS00415, C801_RS00840, C801_RS00410, C801_RS07870, WP_008664002.1